Cardiolipin Biosynthesis CL(15:0/20:0/21:0/a-21:0) (SMP0222148, PW223841)

Organism: Homo sapiens
Category: Metabolite Pathway / Metabolic

Description
Cardiolipin (CL) is an important component of the inner mitochondrial membrane where it constitutes about 20% of the total lipid composition. It is essential for the optimal function of numerous enzymes that are involved in mitochondrial energy metabolism (Wikipedia). Cardiolipin biosynthesis occurs mainly in the mitochondria, but there also exists an alternative synthesis route for CDP-diacylglycerol that takes place in the endoplasmic reticulum. This second route may supplement this pathway. All membrane-localized enzymes are coloured dark green in the image. First, dihydroxyacetone phosphate (or glycerone phosphate) from glycolysis is used by the cytosolic enzyme glycerol-3-phosphate dehydrogenase [NAD(+)] to synthesize sn-glycerol 3-phosphate. Second, the mitochondrial outer membrane enzyme glycerol-3-phosphate acyltransferase esterifies an acyl-group to the sn-1 position of sn-glycerol 3-phosphate to form 1-acyl-sn-glycerol 3-phosphate (lysophosphatidic acid or LPA). Third, the enzyme 1-acyl-sn-glycerol-3-phosphate acyltransferase converts LPA into phosphatidic acid (PA or 1,2-diacyl-sn-glycerol 3-phosphate) by esterifying an acyl-group to the sn-2 position of the glycerol backbone. PA is then transferred to the inner mitochondrial membrane to continue cardiolipin synthesis. Fourth, magnesium-dependent phosphatidate cytidylyltransferase catalyzes the conversion of PA into CDP-diacylglycerol. Fifth, CDP-diacylglycerol--glycerol-3-phosphate 3-phosphatidyltransferase synthesizes phosphatidylglycerophosphate (PGP). Sixth, phosphatidylglycerophosphatase and protein-tyrosine phosphatase dephosphorylates PGP to form phosphatidylglycerol (PG). Last, cardiolipin synthase catalyzes the synthesis of cardiolipin by transferring a phosphatidyl group from a second CDP-diacylglycerol to PG. It requires a divalent metal cation cofactor.

Proteins
Glycerol-3-phosphate dehydrogenase [NAD(+)], cytoplasmic (GPD1, P21695); 1-Acyl-sn-glycerol-3-phosphate acyltransferase epsilon (AGPAT5, Q9NUQ2); Phosphatidate cytidylyltransferase 2 (CDS2, O95674); CDP-diacylglycerol--glycerol-3-phosphate 3-phosphatidyltransferase, mitochondrial (PGS1, Q32NB8); Phosphatidylglycerophosphatase and protein-tyrosine phosphatase 1 (PTPMT1, Q8WUK0); Cardiolipin synthase (CRLS1, Q9UJA2); Glycerol-3-phosphate acyltransferase

Genes in the diagram
GPAM

Metabolites
CDP-DG(15:0/15:0); Coenzyme A; Cytidine monophosphate; Cytidine triphosphate; Dihydroxyacetone phosphate; Glycerol 3-phosphate; Hydrogen Ion; LysoPA(15:0/0:0); NAD; NADH; Oleoyl-CoA; PA(15:0/15:0); PG(16:0/16:0); PGP(15:0/15:0); Phosphate; Pyrophosphate; Tetradecanoyl-CoA ; Water

Reactions among these elements
1. Dihydroxyacetone phosphate + NADH => Glycerol 3-phosphate + NAD; catalysed by Glycerol-3-phosphate dehydrogenase [NAD(+)], cytoplasmic (GPD1)
2. CDP-DG(15:0/15:0) + Glycerol 3-phosphate => PGP(15:0/15:0) + Cytidine monophosphate; catalysed by CDP-diacylglycerol--glycerol-3-phosphate 3-phosphatidyltransferase, mitochondrial

References
PMID 16678169, PMID 21173190, PMID 22409430, PMID 16460752, PMID 24549054, PMID 7772607, PMID 14702039, PMID 17974005